Published model iOG654: Pyrimidine metabolism
Organism: an organism that the file does not name
35 reactions.
The model file names no subsystems; reactions are grouped by the subsystem or pathway that their identifiers have in BiGG, VMH, KEGG or MetaCyc, so a group may be only a fragment of its pathway.

reaction | equation | compartment | EC | gene rule | PMID
R01870: Orotidine-5'-phosphate:pyrophosphate phosphoribosyltransferase | Pyrophosphate + H+ + Orotidine 5'-phosphate ⇌ 5-Phospho-alpha-D-ribose 1-diphosphate + Orotate | intracellular | - | - | -
R01867: (S)-Dihydroorotate:oxygen oxidoreductase | Oxygen + H+ + (S)-Dihydroorotate ⇌ H2O2 + Orotate | intracellular | - | - | -
R01665: ATP:CMP phosphotransferase | ATP + dCMP ⇌ ADP + dCDP | intracellular | - | - | -
R02326: ATP:nucleoside-diphosphate phosphatransferase | ATP + dCDP ⇌ ADP + dCTP | intracellular | - | - | -
R02325: dCTP aminohydrolase | H2O + dCTP → NH3 + dUTP | intracellular | - | - | -
R02331: ATP:nucleoside-diphosphate phosphatransferase | ATP + dUDP ⇌ ADP + dUTP | intracellular | - | - | -
R01664: 2'-Deoxycytidine 5'-monophosphate phosphohydrolase | H2O + dCMP → Orthophosphate + Deoxycytidine | intracellular | - | - | -
R02485: 3.5.4.5; 3.5.4.14 | H2O + Deoxycytidine → NH3 + Deoxyuridine | intracellular | - | - | -
R02484: 2.4.2.4 | Orthophosphate + 2 H+ + Deoxyuridine → Uracil + Deoxy-ribose 1-phosphate | intracellular | - | - | -
R01876: Uridine:orthophosphate ribosyltransferase | Orthophosphate + Uridine ⇌ Uracil + D-Ribose 1-phosphate | intracellular | - | - | -
R02101: 5,10-Methylenetetrahydrofolate:dUMP C-methyltransferase | 5,10-Methylenetetrahydrofolate + dUMP → dTMP + Dihydrofolate | intracellular | - | - | -
R02094: ATP:dTMP phosphotransferase | ATP + dTMP ⇌ ADP + dTDP | intracellular | - | - | -
R02093: ATP:nucleoside-diphosphate phosphatransferase | ATP + dTDP ⇌ ADP + dTTP | intracellular | - | - | -
R01569: Thymidylate 5'-phosphohydrolase | H2O + dTMP → Orthophosphate + Thymidine | intracellular | - | - | -
R01570: Thymidine:orthophosphate deoxyribosyltransferase | Orthophosphate + Thymidine → Thymine + 2-Deoxy-D-ribose 1-phosphate | intracellular | - | - | -
R01411: 3.5.4.1 | H2O + 5-Methylcytosine ⇌ NH3 + Thymine | intracellular | - | - | -
R00575: Carbon-dioxide:L-glutamine amido-ligase (ADP-forming, | H2O + 2 ATP + L-Glutamine + HCO3- → 2 ADP + Orthophosphate + L-Glutamate + 2 H+ + Carbamoyl phosphate | intracellular | - | - | -
R01397: Carbamoyl-phosphate:L-aspartate carbamoyltransferase | L-Aspartate + Carbamoyl phosphate → Orthophosphate + H+ + N-Carbamoyl-L-aspartate | intracellular | - | - | -
R01993: (S)-Dihydroorotate amidohydrolase | H2O + (S)-Dihydroorotate ⇌ N-Carbamoyl-L-aspartate | intracellular | - | - | -
R00511: Cytidine-5'-monophosphate phosphohydrolase | H2O + CMP → Orthophosphate + Cytidine | intracellular | - | - | -
R01878: Cytidine aminohydrolase | H2O + Cytidine → NH3 + Uridine | intracellular | - | - | -
R00512: ATP:CMP phosphotransferase | ATP + CMP ⇌ ADP + CDP | intracellular | - | - | -
R00570: ATP:nucleoside-diphosphate phosphatransferase | ATP + CDP ⇌ ADP + CTP | intracellular | - | - | -
R00568: CTP aminohydrolase | H2O + CTP → NH3 + UTP | intracellular | - | - | -
R00571: UTP:ammonia ligase(ADP-forming) | ATP + NH3 + UTP → ADP + Orthophosphate + CTP + H+ | intracellular | - | - | -
R00573: UTP:ammonia ligase(ADP-forming) | H2O + ATP + L-Glutamine + UTP → ADP + Orthophosphate + L-Glutamate + CTP + 2 H+ | intracellular | - | - | -
R00156: ATP:nucleoside-diphosphate phosphatransferase | ATP + UDP ⇌ ADP + UTP | intracellular | - | - | -
R02024: 2'-Deoxycytidine diphosphate:oxidized-thioredoxin 2'-oxidoreductase | CDP + Thioredoxin → H2O + Oxidized thioredoxin + dCDP | intracellular | - | - | -
R02016: NADPH:oxidized-thioredoxin oxidoreductase | NADPH + H+ + Oxidized thioredoxin → NADP+ + Thioredoxin | intracellular | - | - | -
R02018: 2'-Deoxyuridine 5'-diphosphate:oxidized-thioredoxin | UDP + Thioredoxin → H2O + Oxidized thioredoxin + dUDP | intracellular | - | - | -
R02098: ATP:dTMP phosphotransferase | ATP + dUMP ⇌ ADP + dUDP | intracellular | - | - | -
R00965: Orotidine-5'-phosphate carboxy-lyase | H+ + Orotidine 5'-phosphate → CO2 + UMP | intracellular | - | - | -
R00158: ATP:nucleoside-phosphate phosphotransferase | ATP + UMP ⇌ ADP + UDP | intracellular | - | - | -
R00966: UMP:pyrophosphate phosphoribosyltransferase | Pyrophosphate + H+ + UMP → Uracil + 5-Phospho-alpha-D-ribose 1-diphosphate | intracellular | - | - | -
R00963: Uridine 5'-monophosphate phosphohydrolase | H2O + UMP → Orthophosphate + Uridine | intracellular | - | - | -